C5-Branched dibasic acid metabolism - Vibrio sp. sp1
KEGG pathway vip00660
Organism: Vibrio sp. sp1 (Prokaryotes > Bacteria > other Gammaproteobacteria > Vibrio)
Derived from the reference map by orthology, which does not show that the pathway is active here.
Class: Metabolism > Carbohydrate metabolism

Isoleucine biosynthesis, pyruvate => 2-oxobutanoate (module M00535, partly present):
(1) Pyruvate => (R)-2-Methylmalate. Reaction R07399. No gene is listed for this step.
(2) (R)-2-Methylmalate <=> 2-Methylmaleate. (R)-2-Methylmalate <=> 2-Methylmaleate + H2O (R03896, EC 4.2.1.35). Catalysed by 3-isopropylmalate/(R)-2-methylmalate dehydratase large subunit: leuC (H9L11_08680); 3-isopropylmalate/(R)-2-methylmalate dehydratase small subunit: leuD (H9L11_08675).
(3) 2-Methylmaleate <=> D-erythro-3-Methylmalate. 2-Methylmaleate + H2O <=> D-erythro-3-Methylmalate (R03898, EC 4.2.1.35). Catalysed by 3-isopropylmalate/(R)-2-methylmalate dehydratase large subunit: leuC; 3-isopropylmalate/(R)-2-methylmalate dehydratase small subunit: leuD.
(4) D-erythro-3-Methylmalate <=> 2-Oxobutanoate. 2-Oxobutanoate + CO2 + NADH + H+ <=> D-erythro-3-Methylmalate + NAD+ (R00994, EC 1.1.1.85). Catalysed by 3-isopropylmalate dehydrogenase: leuB (H9L11_08685).

Further reactions:
  Pyruvate => (S)-2-Acetolactate. (S)-2-Acetolactate + CO2 <=> 2 Pyruvate (R00226, EC 2.2.1.6). Catalysed by acetolactate synthase I/II/III large subunit: H9L11_06730, H9L11_08720, alsS (H9L11_22335); acetolactate synthase I/III small subunit: ilvN (H9L11_08725); acetolactate synthase II small subunit: ilvM (H9L11_06735).
  (S)-2-Acetolactate => (R)-Acetoin. (S)-2-Acetolactate <=> (R)-Acetoin + CO2 (R02948, EC 4.1.1.5). Catalysed by acetolactate decarboxylase: budA (H9L11_22330).
  Itaconate <=> Itaconyl-CoA. ATP + Itaconate + CoA <=> ADP + Orthophosphate + Itaconyl-CoA (R02404, EC 6.2.1.5). Catalysed by succinyl-CoA synthetase alpha subunit: sucD (H9L11_11280); succinyl-CoA synthetase beta subunit: sucC (H9L11_11275).
